Glycerolipid metabolism in Tannerella forsythia 92A2
Subsystem of 203275.8 (emmamglass/PATHGENN), a genome-scale metabolic model of Tannerella forsythia 92A2. It holds 6 reactions and 6 genes.
The model file names no subsystems; reactions are grouped by the subsystem or pathway that their identifiers have in BiGG, VMH, KEGG or MetaCyc, so a group may be only a fragment of its pathway.
Gene identifiers with a prefix, such as tfo:BFO_1388, appear to be sequence matches in KEGG and can belong to other species.

- 2,3-Di-O-acyl-1-O-(6-O-alpha-D-galactosyl-beta-D-galactosyl)-D- glycerol + H2O ⇌ MGDG + alpha-D-Galactose in the cytosol. Digalactosyl-diacylglycerol galactohydrolase (EC 3.2.1.22), encoded by tfo:BFO_1388.
- Phosphatidylglycerol + Diglucosyl-diacylglycerol ⇌ Glycerophosphoglycoglycerolipid + 1,2-Diacyl-sn-glycerol in the cytosol. Phosphatidylglycerol:Membrane-Derived-Oligosaccharide-D-Glucose Glycerophosphotransferase (EC 2.7.8.20), encoded by tfo:BFO_2021 or rxy:Rxyl_0854.
- H2O + 1,2-Diacyl-sn-glycerol ⇌ Glyceride + Carboxylic acid + H+ in the cytosol. Diacylglycerol Acylhydrolase (EC 3.1.1.3, 3.1.1.79), encoded by csg:Cylst_5298.
- ATP + 1,2-Diacyl-sn-glycerol ⇌ ADP + H+ + 1,2-diacyl-sn-glycerol 3-phosphate in the cytosol. ATP:1,2-diacylglycerol 3-phosphotransferase (EC 2.7.1.107), encoded by tfo:BFO_2284.
- Triglyceride + H2O ⇌ 1,2-Diacyl-sn-glycerol + H+ + Fatty acid in the cytosol. Triacylglycerol acylhydrolase (EC 3.1.1.3), encoded by csg:Cylst_5298.
- Glycerol-3-phosphate + H2O → Glycerol + Phosphate in the cytosol. Sn-Glycerol-3-Phosphate Phosphohydrolase (EC 3.1.3.21), encoded by vpn:A21D_00453.

Genes: tfo:BFO_1388, tfo:BFO_2021, rxy:Rxyl_0854, csg:Cylst_5298, vpn:A21D_00453, tfo:BFO_2284